One subsystem of Path2Models BMID000000141447, a genome-scale metabolic model of Clostridium acetobutylicum (strain ATCC 824 / DSM 792 / JCM 1419 / LMG 5710 / VKM B-1787): 74 reactions and 85 genes.
The model assigns no subsystems; reactions are grouped by the KEGG pathway of their KEGG reaction, so a group may be only a fragment of its pathway. Arrows are two-way because the pipeline did not curate directions.

reaction | equation | compartment | EC | gene rule | PMID
ATP:UMP phosphotransferase | UDP + ADP ⇌ ATP + UMP(2-) | intracellular | 2.7.4.14, 2.7.4.22, 2.7.4.25, 2.7.4.4 | CA_C1789 or CA_C1848 or MetaCyc_GJIH_1838_MONOMER or MetaCyc_GJIH_1897_MONOMER | -
UMP:diphosphate phospho-alpha-D-ribosyltransferase | uracil + 5-phosphoribosyl diphosphate ⇌ diphosphate(3-) + UMP(2-) | intracellular | 2.4.2.9 | CA_C2113 or CA_C2879 or MetaCyc_GJIH_2162_MONOMER or MetaCyc_GJIH_2962_MONOMER | -
Orotidine-5'-phosphate:diphosphate phospho-alpha-D-ribosyl-transferase | orotate + 5-phosphoribosyl diphosphate ⇌ diphosphate(3-) + orotidine 5'-phosphate(3-) | intracellular | 2.4.2.10 | CA_C0027 or MetaCyc_GJIH_35_MONOMER | -
orotidine-5'-phosphate carboxy-lyase (UMP-forming) | H(+) + orotidine 5'-phosphate(3-) ⇌ CO(2) + UMP(2-) | intracellular | 4.1.1.23 | CA_C2652 or MetaCyc_GJIH_2707_MONOMER | -
ATP:uridine 5'-phosphotransferase | H(+) + ADP + UMP(2-) ⇌ uridine + ATP | intracellular | 2.7.1.48 | CA_C0672 or MetaCyc_GJIH_714_MONOMER | -
UTP:uridine 5'-phosphotransferase | 2 H(+) + UDP + UMP(2-) ⇌ UTP (3-) + uridine | intracellular | 2.7.1.48 | CA_C0672 | -
GTP:uridine 5'-phosphotransferase | H(+) + uridine + GTP ⇌ H(+) + GDP(2-) + UMP(2-) | intracellular | 2.7.1.48 | CA_C0672 or MetaCyc_GJIH_714_MONOMER | -
GTP:cytidine 5'-phosphotransferase | H(+) + cytidine + GTP ⇌ H(+) + GDP(2-) + CMP | intracellular | 2.7.1.-, 2.7.1.48 | CA_C0672 | -
ITP:uridine 5'-phosphotransferase | 2 H(+) + UMP(2-) + IDP ⇌ uridine + ITP(3-) | intracellular | 2.7.1.48 | CA_C0672 | -
ITP:cytidine 5'-phosphotransferase | 2 H(+) + CMP + IDP ⇌ cytidine + ITP(3-) | intracellular | 2.7.1.48 | CA_C0672 | -
ATP:cytidine 5'-phosphotransferase | H(+) + CMP + ADP ⇌ ATP + cytidine | intracellular | 2.7.1.-, 2.7.1.48, 2.7.1.76 | CA_C0672 | -
UTP:cytidine 5'-phosphotransferase | 2 H(+) + UDP + CMP ⇌ UTP (3-) + cytidine | intracellular | 2.7.1.48 | CA_C0672 | -
dATP:cytidine 5'-phosphotransferase | H(+) + CMP + dADP ⇌ dATP + cytidine | intracellular | 2.7.1.48 | CA_C0672 | -
dGTP:cytidine 5'-phosphotransferase | 2 H(+) + CMP + dGDP ⇌ cytidine + dGTP(3-) | intracellular | 2.7.1.48 | CA_C0672 | -
dTTP:cytidine 5'-phosphotransferase | 2 H(+) + dTDP + CMP ⇌ cytidine + dTTP(3-) | intracellular | 2.7.1.48 | CA_C0672 | -
dCTP:cytidine 5'-phosphotransferase | 2 H(+) + CMP + dCDP ⇌ cytidine + dCTP(3-) | intracellular | 2.7.1.48 | CA_C0672 | -
dUTP:cytidine 5'-phosphotransferase | 2 H(+) + CMP + dUDP ⇌ cytidine + dUTP(3-) | intracellular | 2.7.1.48 | CA_C0672 | -
Cytidine aminohydrolase | H(+) + H2O + cytidine ⇌ NH4(+) + uridine | intracellular | 3.5.4.5 | CA_C1544 or CA_C2609 or MetaCyc_GJIH_1593_MONOMER | -
CTP aminohydrolase | H(+) + H2O + CTP(3-) ⇌ UTP (3-) + NH4(+) | intracellular | 3.5.4.13 | CA_C0025 | -
UTP:ammonia ligase (ADP-forming) | 2 H(+) + CTP(3-) + ADP + phosphate ⇌ UTP (3-) + NH4(+) + ATP | intracellular | 6.3.4.2 | CA_C2892 | -
dCTP aminohydrolase | H(+) + H2O + dCTP(3-) ⇌ NH4(+) + dUTP(3-) | intracellular | 3.5.4.13, 3.5.4.14 | CA_C0025 or MetaCyc_GJIH_33_MONOMER | -
dUTP:uridine 5'-phosphotransferase | 2 H(+) + dUDP + UMP(2-) ⇌ uridine + dUTP(3-) | intracellular | 2.7.1.48 | CA_C0672 | -
2'-Deoxyuridine 5'-triphosphate:oxydized-thioredoxin 2'-oxidoreductase | thioredoxin disulfide + H2O + dUTP(3-) ⇌ UTP (3-) + thioredoxin | intracellular | 1.17.4.2 | CA_C0480 or CA_C1209 | -
2'-Deoxyuridine 5'-diphosphate:oxidized-thioredoxin 2'-oxidoreductase | thioredoxin + UDP ⇌ thioredoxin disulfide + H2O + dUDP | intracellular | 1.17.4.1 | CA_C1047 or CA_C3276 or CA_C3277 or MetaCyc_GJIH_1094_MONOMER or MetaCyc_GJIH_3372_MONOMER or MetaCyc_GJIH_3373_MONOMER | -
ATP:dUDP phosphotransferase | H(+) + ATP + dUDP ⇌ dUTP(3-) + ADP | intracellular | 2.7.4.6 | MetaCyc_GJIH_1044_MONOMER | -
dUTP nucleotidohydrolase | H2O + dUTP(3-) ⇌ H(+) + diphosphate(3-) + dUMP | intracellular | 3.6.1.19, 3.6.1.23 | CA_C1210 or CA_C1425 or CA_C2665 or MetaCyc_GJIH_1259_MONOMER or MetaCyc_GJIH_1474_MONOMER | -
dCMP aminohydrolase | H(+) + H2O + dCMP(2-) ⇌ NH4(+) + dUMP | intracellular | 3.5.4.12, 3.5.4.14 | CA_C2876 or MetaCyc_GJIH_2959_MONOMER | -
ATP:deoxyuridine 5'-phosphotransferase | H(+) + dUMP + ADP ⇌ ATP + 2'-deoxyuridine | intracellular | 2.7.1.21, 2.7.1.76 | CA_C2887 or MetaCyc_GJIH_2970_MONOMER | -
Deoxycytidine aminohydrolase | H(+) + H2O + 2'-deoxycytidine ⇌ NH4(+) + 2'-deoxyuridine | intracellular | 3.5.4.14, 3.5.4.5 | CA_C1544 or CA_C2609 | -
deoxyuridine:orthophosphate 2-deoxy-D-ribosyltransferase | 2'-deoxyuridine + phosphate ⇌ uracil + 2-deoxy-alpha-D-ribose 1-phosphate(2-) | intracellular | 2.4.2.1, 2.4.2.2, 2.4.2.23, 2.4.2.4 | CA_C2064 or MetaCyc_GJIH_1595_MONOMER | -
thymidine:phosphate deoxy-alpha-D-ribosyltransferase | thymidine + phosphate ⇌ thymine + 2-deoxy-alpha-D-ribose 1-phosphate(2-) | intracellular | 2.4.2.2, 2.4.2.4 | MetaCyc_GJIH_1595_MONOMER | -
uracil hydro-lyase (adding D-ribose 5-phosphate;pseudouridine-5'-phosphate-forming) | H2O + pseudouridine 5'-phosphate(2-) ⇌ uracil + D-ribose 5-phosphate | intracellular | 3.2.-.-, 4.2.1.70 | MetaCyc_GJIH_1062_MONOMER or MetaCyc_GJIH_1315_MONOMER or MetaCyc_GJIH_1900_MONOMER or MetaCyc_GJIH_2163_MONOMER or MetaCyc_GJIH_2754_MONOMER | -
Cytosine aminohydrolase | H(+) + H2O + cytosine ⇌ NH4(+) + uracil | intracellular | 3.5.4.1 | MetaCyc_GJIH_132_MONOMER | -
Uridine:phosphate alpha-D-ribosyltransferase | uridine + phosphate ⇌ uracil + alpha-D-ribose 1-phosphate(2-) | intracellular | 2.4.2.2, 2.4.2.3 | MetaCyc_GJIH_1595_MONOMER | -
Cytidine:orthophosphate alpha-D-ribosyltransferase | cytidine + phosphate ⇌ alpha-D-ribose 1-phosphate(2-) + cytosine | intracellular | 2.4.2.2 | CA_C1546 | -
Cytidine ribohydrolase | H2O + cytidine ⇌ beta-D-ribose + cytosine | intracellular | 3.2.2.1, 3.2.2.3, 3.2.2.8 | CA_C1546 | -
5,10-Methylenetetrahydrofolate:dUMP C-methyltransferase | (6R)-5,10-methylenetetrahydrofolate + dUMP ⇌ dTMP + dihydrofolate(2-) | intracellular | 2.1.1.45 | CA_C3003 or MetaCyc_GJIH_3086_MONOMER | -
ATP:thymidine 5'-phosphotransferase | H(+) + dTMP + ADP ⇌ ATP + thymidine | intracellular | 2.7.1.21 | CA_C2887 or MetaCyc_GJIH_2970_MONOMER | -
ATP:dTMP phosphotransferase | dTDP + ADP ⇌ dTMP + ATP | intracellular | 2.7.4.12, 2.7.4.9 | - | -
UTP:RNA uridylyltransferase | diphosphate(3-) + A 3'-phosphopolynucleotide ⇌ UTP (3-) + A 3'-phosphopolynucleotide | intracellular | 2.7.7.48, 2.7.7.52, 2.7.7.6 | CA_C1719 or CA_C3104 or CA_C3142 or CA_C3143 | -
polyribonucleotide:phosphate uridylyltransferase | UDP + A 3'-phosphopolynucleotide ⇌ A 3'-phosphopolynucleotide + phosphate | intracellular | 2.7.7.8 | CA_C1808 | -
CTP:RNA cytidylyltransferase (DNA-directed) | A 3'-phosphopolynucleotide + CTP(3-) ⇌ diphosphate(3-) + A 3'-phosphopolynucleotide | intracellular | 2.7.7.48, 2.7.7.6 | CA_C1719 or CA_C3104 or CA_C3142 or CA_C3143 | -
polyribonucleotide:phosphate cytidylyltransferase | CDP + A 3'-phosphopolynucleotide ⇌ A 3'-phosphopolynucleotide + phosphate | intracellular | 2.7.7.8 | CA_C1808 | -
Deoxycytidine triphosphate:DNA deoxynucleotidyltransferase (DNA-directed) | diphosphate(3-) + DNA ⇌ dCTP(3-) + DNA | intracellular | 2.7.7.7 | CA_C0002 or CA_C0125 or CA_C0300 or CA_C0516 or CA_C0738 or CA_C1098 or CA_C1223 or CA_C1273 or CA_C3442 | -
dCTP:uridine 5'-phosphotransferase | 2 H(+) + dCDP + UMP(2-) ⇌ uridine + dCTP(3-) | intracellular | 2.7.1.48 | CA_C0672 | -
2'-Deoxyuridine 5'-triphosphate:oxydized-thioredoxin 2'-oxidoreductase | thioredoxin + CTP(3-) ⇌ thioredoxin disulfide + H2O + dCTP(3-) | intracellular | 1.17.4.2 | CA_C0480 or CA_C1209 | -
ATP:dCDP phosphotransferase | H(+) + ATP + dCDP ⇌ dCTP(3-) + ADP | intracellular | 2.7.4.6 | MetaCyc_GJIH_1044_MONOMER | -
NADPH:oxidized-thioredoxin oxidoreductase | H(+) + thioredoxin disulfide + NADPH ⇌ thioredoxin + NADP(+) | intracellular | 1.6.4.5, 1.8.1.9 | CA_C0869 or CA_C1548 or CA_C3082 or MetaCyc_GJIH_912_MONOMER or MetaCyc_GJIH_1597_MONOMER or MetaCyc_GJIH_3165_MONOMER | -
2'-Deoxycytidine diphosphate:oxidized-thioredoxin 2'-oxidoreductase | thioredoxin + CDP ⇌ thioredoxin disulfide + H2O + dCDP | intracellular | 1.17.4.1 | CA_C1047 or CA_C3276 or CA_C3277 | -
ATP:dCMP phosphotransferase | dCDP + ADP ⇌ dCMP(2-) + ATP | intracellular | 2.7.4.14, 2.7.4.25, 2.7.4.- | CA_C1848 or MetaCyc_GJIH_1897_MONOMER | -
dCDP nucleotidohydrolase | H2O + dCDP ⇌ H(+) + dCMP(2-) + phosphate | intracellular | 3.6.1.12, 3.6.1.15, 3.6.1.19, 3.6.1.6, 3.6.1.9 | CA_C1848 | -
dATP:uridine 5'-phosphotransferase | H(+) + dADP + UMP(2-) ⇌ dATP + uridine | intracellular | 2.7.1.48 | CA_C0672 | -
dGTP:uridine 5'-phosphotransferase | 2 H(+) + dGDP + UMP(2-) ⇌ uridine + dGTP(3-) | intracellular | 2.7.1.48 | CA_C0672 | -
dTTP:uridine 5'-phosphotransferase | 2 H(+) + dTDP + UMP(2-) ⇌ uridine + dTTP(3-) | intracellular | 2.7.1.48 | CA_C0672 | -
deoxythymidine triphosphate:DNA deoxynucleotidyltransferase (DNA-directed) | diphosphate(3-) + DNA ⇌ dTTP(3-) + DNA | intracellular | 2.7.7.7 | CA_C0002 or CA_C0125 or CA_C0300 or CA_C0516 or CA_C0738 or CA_C1098 or CA_C1223 or CA_C1273 or CA_C3442 | -
ATP:dTDP phosphotransferase | H(+) + dTDP + ATP ⇌ dTTP(3-) + ADP | intracellular | 2.7.4.6 | MetaCyc_GJIH_1044_MONOMER | -
Uridine triphosphate pyrophosphohydrolase | H(+) + diphosphate(3-) + UMP(2-) ⇌ UTP (3-) + H2O | intracellular | 3.1.3.31, 3.1.4.1, 3.6.1.19, 3.6.1.23, 3.6.1.8, 3.6.1.9 | CA_C2665 | -
UTP:L-glutamine amido-ligase (ADP-forming) | 2 H(+) + CTP(3-) + ADP + L-glutamate + phosphate ⇌ UTP (3-) + H2O + ATP + L-glutamine zwitterion | intracellular | 6.3.4.2 | CA_C2892 or MetaCyc_GJIH_2975_MONOMER | -
hydrogen-carbonate:L-glutamine amido-ligase (ADP-forming, carbamate-phosphorylating) | H2O + 2 ATP + L-glutamine zwitterion + bicarbonate ⇌ 2 H(+) + carbamoyl phosphate(2-) + 2 ADP + L-glutamate + phosphate | intracellular | 6.3.5.5 | CA_C2189 or CA_C2644 or CA_C2645 or MetaCyc_GJIH_2238_MONOMER or MetaCyc_GJIH_2699_MONOMER or MetaCyc_GJIH_2700_MONOMER | -
carbamoyl-phosphate:L-aspartate carbamoyltransferase | H(+) + N-carbamoyl-L-aspartate(2-) + phosphate ⇌ carbamoyl phosphate(2-) + L-aspartate(1-) | intracellular | 2.1.3.2 | CA_C2653 or CA_C2654 or MetaCyc_GJIH_2708_MONOMER or MetaCyc_GJIH_2709_MONOMER | -
ATP:UDP phosphotransferase | H(+) + UDP + ATP ⇌ UTP (3-) + ADP | intracellular | 2.7.4.6 | MetaCyc_GJIH_1044_MONOMER | -
UTP phosphohydrolase | H(+) + H(+) + UDP + phosphate ⇌ UTP (3-) + H2O | intracellular | 3.1.3.31, 3.1.3.8, 3.6.1.15, 3.6.1.28, 3.6.1.3, 3.6.1.39, 3.6.1.5, 3.6.1.6, 3.6.1.9, 3.6.3.44, 3.6.4.1, 3.6.4.12, 3.6.4.13, 3.6.4.2, 3.6.4.8, 3.6.4.9 | - | -
UDP phosphohydrolase | UDP + H2O ⇌ H(+) + UMP(2-) + phosphate | intracellular | 3.1.3.31, 3.6.1.15, 3.6.1.22, 3.6.1.42, 3.6.1.5, 3.6.1.6, 3.6.1.9, 3.6.4.9 | - | -
(S)-dihydroorotate:fumarate oxidoreductase | orotate + succinate(2-) ⇌ (S)-dihydroorotate + fumarate(2-) | intracellular | 1.3.98.1 | CA_C2650 | -
(S)-dihydroorotate amidohydrolase | H2O + (S)-dihydroorotate ⇌ H(+) + N-carbamoyl-L-aspartate(2-) | intracellular | 3.5.2.3 | CA_C0519 or MetaCyc_GJIH_560_MONOMER | -
(S)-dihydroorotate:quinone oxidoreductase | orotate + a quinol ⇌ a quinone + (S)-dihydroorotate | intracellular | 1.3.5.2 | CA_C2650 | -
(S)-dihydroorotate:NAD+ oxidoreductase | H(+) + NADH(2-) + orotate ⇌ (S)-dihydroorotate + NAD(+) | intracellular | 1.3.1.14, 1.3.3.2, 1.3.99.11 | CA_C2650 or MetaCyc_GJIH_2705_MONOMER | -
2',3'-Cyclic UMP 3'-nucleotidohydrolase | H2O + 2',3'-cyclic UMP ⇌ H(+) + 3'-UMP | intracellular | 3.1.4.16 | CA_C0353 | -
2',3'-Cyclic CMP 3'-nucleotidohydrolase | H2O + 2',3'-cyclic CMP ⇌ H(+) + 3'-CMP | intracellular | 3.1.4.16 | CA_C0353 | -
ATP:pseudouridine 5'-phosphotransferase | H(+) + pseudouridine 5'-phosphate(2-) + ADP ⇌ ATP + pseudouridine | intracellular | 2.7.1.83 | - | -
ATP:CMP phosphotransferase | CDP + ADP ⇌ ATP + CMP | intracellular | 2.7.4.14, 2.7.4.25, 2.7.4.3 | CA_C1848 or MetaCyc_GJIH_1897_MONOMER | -
ATP:CDP phosphotransferase | H(+) + CDP + ATP ⇌ CTP(3-) + ADP | intracellular | 2.7.4.3, 2.7.4.6 | MetaCyc_GJIH_1044_MONOMER | -
CTP phosphohydrolase | H2O + CTP(3-) ⇌ H(+) + CDP + phosphate | intracellular | 3.1.3.2, 3.1.3.8, 3.1.4.16, 3.1.4.37, 3.6.1.15, 3.6.1.28, 3.6.1.3, 3.6.1.5, 3.6.1.6, 3.6.1.9, 3.6.3.44, 3.6.4.1, 3.6.4.12, 3.6.4.13, 3.6.4.2, 3.6.4.8, 3.6.4.9 | - | -
CDP phosphohydrolase | H2O + CDP ⇌ H(+) + CMP + phosphate | intracellular | 3.1.3.2, 3.1.3.31, 3.1.4.16, 3.1.4.37, 3.6.1.15, 3.6.1.5, 3.6.1.6, 3.6.1.9, 3.6.4.9 | - | -

Subsystem: Pyrimidine metabolism